One subsystem of AGORA2 Acinetobacter baumannii NIPH 70, a genome-scale metabolic model of Acinetobacter baumannii NIPH 70, version 2.01: 8 reactions and 11 genes.

1. Acetoacetyl Coenzyme A:Acetate Coa-Transferase, EC 6.2.1.16
   Acetoacetate + ATP + CoA -> Acetoacetyl-CoA + AMP + Diphosphate  (cytosol)
   Genes: (F915_RS21145 or F915_RS16480) or (unknown gene and (F915_RS16480 or F915_RS14095 or F915_RS22075 or F915_RS21145))
   Rhea 16120; KEGG R01357; MetaNetX MNXR95136

2. Acetate Coenzyme A Ligase (ADP-Forming), EC 6.2.1.13
   ATP + CoA + Propionate -> ADP + phosphate + Propanoyl-CoA  (cytosol)
   Genes: F915_RS06725 and unknown gene
   MetaNetX MNXR95221

3. 2-Methylcitrate Synthase, EC 2.3.3.5
   H2O + Oxaloacetate + Propanoyl-CoA -> 2-methylcitrate(3-) + CoA + H+  (cytosol)
   Genes: F915_RS22630
   Rhea 23783; KEGG R00931; MetaNetX MNXR101417

4. 2-methylcitrate dehydratase, EC 4.2.1.79
   2-methylcitrate(3-) -> (Z)-but-2-ene-1,2,3-tricarboxylate + H2O  (cytosol)
   Genes: F915_RS22625
   MetaNetX MNXR33677

5. 2-Methylisocitrate Dehydratase, EC 4.2.1.99
   (Z)-but-2-ene-1,2,3-tricarboxylate + H2O <-> (2S,3R)-3-hydroxybutane-1,2,3-tricarboxylate  (cytosol)
   Genes: F915_RS12305
   MetaNetX MNXR3548

6. methylisocitrate lyase, EC 4.1.3.30
   (2S,3R)-3-hydroxybutane-1,2,3-tricarboxylate <-> Pyruvate + Succinate  (cytosol)
   Genes: F915_RS22635
   MetaNetX MNXR3442

7. Phosphate acetyltransferase, EC 2.3.1.8
   phosphate + Propanoyl-CoA -> CoA + Propanoyl phosphate  (cytosol)
   Genes: F915_RS20735
   MetaNetX MNXR4501

8. Propionate kinase, EC 2.7.2.1
   ADP + Propanoyl phosphate <-> ATP + Propionate  (cytosol)
   Genes: F915_RS20730
   MetaNetX MNXR4375

Genes: F915_RS21145, F915_RS16480, F915_RS14095, F915_RS22075, F915_RS06725, F915_RS22625, F915_RS22635, F915_RS22630, F915_RS12305, F915_RS20730, F915_RS20735

Subsystem: Propanoate metabolism